One subsystem of Path2Models BMID000000140457, a genome-scale metabolic model of Clavibacter michiganensis subsp. sepedonicus (strain ATCC 33113 / JCM 9667): 22 reactions and 23 genes.
The model assigns no subsystems; reactions are grouped by the KEGG pathway of their KEGG reaction, so a group may be only a fragment of its pathway. Arrows are two-way because the pipeline did not curate directions.

1. 10-Formyltetrahydrofolate:L-methionyl-tRNA N-formyltransferase, EC 2.1.2.9
   (6S)-5,6,7,8-tetrahydrofolate + N-formylmethionyl-tRNA(fMet) <-> 10-formyltetrahydrofolate(2-) + Met-tRNA(Met)  (intracellular)
   Genes: fmt [CMS_2022]

2. L-Methionine:tRNAMet ligase (AMP-forming), EC 6.1.1.10
   H(+) + diphosphate(3-) + AMP + Met-tRNA(Met) <-> ATP + L-methionine zwitterion + tRNA(Met)  (intracellular)
   Genes: metG [CMS_2308]

3. L-Cysteine:tRNA(Cys) ligase (AMP-forming), EC 6.1.1.16
   H(+) + ATP + L-cysteine zwitterion + tRNA(Cys) <-> diphosphate(3-) + AMP + L-cysteinyl-tRNA(Cys)  (intracellular)
   Genes: cysS [CMS_2746]

4. L-glutamate:tRNA(Glu) ligase (AMP-forming), EC 6.1.1.17, 6.1.1.24
   ATP + L-glutamate + tRNA(Glu) <-> diphosphate(3-) + AMP + L-glutamyl-tRNA(Glu)  (intracellular)
   Genes: gltX [CMS_1428]

5. Glu-tRNA(Gln):L-glutamine amido-ligase(ADP-forming), EC 6.3.5.7
   H2O + ATP + L-glutamine zwitterion + L-glutamyl-tRNA(Glu) <-> 2 H(+) + ADP + L-glutamate + Gln-tRNA(Gln) + phosphate  (intracellular)
   Genes: gatC [CMS_1052] or gatA [CMS_1053] or gatB [CMS_1054]

6. Asp-tRNA(Asn):L-glutamine amido-ligase (ADP-forming), EC 6.3.5.6
   H2O + ATP + L-glutamine zwitterion + L-aspartyl-tRNA(Asn) <-> 2 H(+) + ADP + L-glutamate + Asn-tRNA(Asn) + phosphate  (intracellular)
   Genes: gatC [CMS_1052] or gatA [CMS_1053] or gatB [CMS_1054]

7. L-Isoleucine:tRNA(Ile) ligase (AMP-forming), EC 6.1.1.5
   H(+) + diphosphate(3-) + AMP + L-isoleucyl-tRNA(Ile) <-> L-isoleucine zwitterion + ATP + tRNA(Ile)  (intracellular)
   Genes: ileS [CMS_1823]

8. L-Histidine:tRNA(His) ligase (AMP-forming), EC 6.1.1.21
   H(+) + diphosphate(3-) + AMP + L-histidyl-tRNA(His) <-> L-histidine zwitterion + ATP + tRNA(His)  (intracellular)
   Genes: hisS [CMS_2457]

9. L-Phenylalanine:tRNA(Ala) ligase (AMP-forming), EC 6.1.1.20
   H(+) + diphosphate(3-) + AMP + L-phenylalanyl-tRNA(Phe) <-> ATP + tRNA(Phe) + L-phenylalanine  (intracellular)
   Genes: pheS [CMS_1229] or pheT [CMS_1230]

10. L-Arginine:tRNA(Arg) ligase (AMP-forming), EC 6.1.1.19
   2 H(+) + diphosphate(3-) + AMP + Arg-tRNA(Arg) <-> ATP + L-argininium(1+) + tRNA(Arg)  (intracellular)
   Genes: argS [CMS_1474]

11. glycine:tRNA(Gly) ligase (AMP-forming), EC 6.1.1.14
   H(+) + diphosphate(3-) + AMP + glycyl-tRNA(Gly) <-> glycine + ATP + tRNA(Gly)  (intracellular)
   Genes: CMS_RS08515 [CMS_1722]

12. L-Aspartate:tRNA(Asp) ligase (AMP-forming), EC 6.1.1.12, 6.1.1.23
   ATP + L-aspartate(1-) + tRNA(Asp) <-> diphosphate(3-) + AMP + L-aspartyl-tRNA(Asn)  (intracellular)
   Genes: aspS [CMS_2564]

13. L-Serine:tRNA(Ser) ligase (AMP-forming), EC 6.1.1.11
   H(+) + diphosphate(3-) + AMP + L-seryl-tRNA(Ser) <-> ATP + L-serine + tRNA(Ser)  (intracellular)
   Genes: serS [CMS_0429]

14. L-serine:tRNASec ligase (AMP-forming), EC 6.1.1.11
   H(+) + ATP + L-serine + tRNA(Sec) <-> diphosphate(3-) + AMP + L-seryl-tRNA(Sec)  (intracellular)
   Genes: serS [CMS_0429]

15. L-Valine:tRNAVal ligase (AMP-forming), EC 6.1.1.9
   H(+) + diphosphate(3-) + AMP + L-valyl-tRNA(Val) <-> L-valine zwitterion + ATP + tRNA(Val)  (intracellular)
   Genes: valS [CMS_1506]

16. L-Alanine:tRNA(Ala) ligase (AMP-forming), EC 6.1.1.7
   H(+) + diphosphate(3-) + AMP + Ala-tRNA(Ala) <-> ATP + L-alanine zwitterion + tRNA(Ala)  (intracellular)
   Genes: alaS [CMS_0729]

17. L-Lysine:tRNALys ligase (AMP-forming), EC 6.1.1.6
   H(+) + ATP + L-lysinium(1+) + MNXM95609 <-> diphosphate(3-) + AMP + L-lysyl-tRNA(Lys)  (intracellular)
   Genes: lysS [CMS_0109]

18. L-Leucine:tRNA(Leu) ligase (AMP-forming), EC 6.1.1.4
   H(+) + diphosphate(3-) + AMP + Leu-tRNA(Leu) <-> L-leucine zwitterion + ATP + tRNA(Leu)  (intracellular)
   Genes: leuS [CMS_1760]

19. L-Threonine:tRNA(Thr) ligase (AMP-forming), EC 6.1.1.3
   H(+) + diphosphate(3-) + AMP + L-threonyl-tRNA(Thr) <-> L-threonine zwitterion + ATP + tRNA(Thr)  (intracellular)
   Genes: thrS [CMS_0711]

20. L-Tryptophan -tRNA(Trp) ligase (AMP-forming), EC 6.1.1.2
   H(+) + diphosphate(3-) + AMP + L-tryptophyl-tRNA(Trp) <-> ATP + tRNA(Trp) + L-tryptophan zwitterion  (intracellular)
   Genes: trpS [CMS_2873]

21. L-Tyrosine:tRNA(Tyr) ligase (AMP-forming), EC 6.1.1.1
   H(+) + diphosphate(3-) + AMP + L-tyrosyl-tRNA(Tyr) <-> ATP + L-tyrosine zwitterion + tRNA(Tyr)  (intracellular)
   Genes: tyrS [CMS_1242]

22. L-proline:tRNA(Pro) ligase (AMP-forming), EC 6.1.1.15
   H(+) + diphosphate(3-) + AMP + L-prolyl-tRNA(Pro) <-> L-proline + ATP + tRNA(Pro)  (intracellular)
   Genes: CMS_RS09160 [CMS_1845]

Genes: fmt, gltX, ileS, hisS, pheS, pheT, argS, cysS, CMS_RS08515, aspS, serS, metG, valS, alaS, lysS, leuS, thrS, trpS, tyrS, CMS_RS09160, gatC, gatA, gatB

Subsystem: Aminoacyl-tRNA biosynthesis